A KEGG organism pathway
Organism: Alteromonas mediterranea MED64 (Prokaryotes > Bacteria > other Gammaproteobacteria > Alteromonas)
The steps and any description are KEGG's general ones. This genome's genes are matched to them by orthology.

Reaction sequence 1
Step 1: D-Glucose 1-phosphate => dTDP-glucose. dTTP + D-Glucose 1-phosphate <=> Diphosphate + dTDP-glucose (R02328, EC 2.7.7.24). Catalysed by glucose-1-phosphate thymidylyltransferase: I533_16520.
Step 2: dTDP-glucose => dTDP-4-oxo-6-deoxy-D-glucose. dTDP-glucose <=> dTDP-4-oxo-6-deoxy-D-glucose + H2O (R06513, EC 4.2.1.46). Catalysed by dTDP-glucose 4,6-dehydratase: I533_16505.
Step 3: dTDP-4-oxo-6-deoxy-D-glucose <=> dTDP-4-dehydro-beta-L-rhamnose (R06514, EC 5.1.3.13). Catalysed by dTDP-4-dehydrorhamnose 3,5-epimerase: I533_16515.
Step 4: dTDP-4-dehydro-beta-L-rhamnose => dTDP-L-rhamnose. dTDP-L-rhamnose + NADP+ <=> dTDP-4-dehydro-beta-L-rhamnose + NADPH + H+ (R02777, EC 1.1.1.133). Catalysed by dTDP-4-dehydrorhamnose reductase: I533_07865, I533_16510.

Further reactions
  D-Glucose 1-phosphate <=> D-Glucose 6-phosphate (R08639, EC 5.4.2.2). Catalysed by phosphoglucomutase: I533_07360.
  1D-myo-Inositol 3-phosphate => myo-Inositol. 1D-myo-Inositol 3-phosphate + H2O <=> myo-Inositol + Orthophosphate (R01187, EC 3.1.3.25). Catalysed by myo-inositol-1(or 4)-monophosphatase: I533_13045.
  D-Glucose => D-Glucose 6-phosphate. ATP + D-Glucose <=> ADP + D-Glucose 6-phosphate (R00299, EC 2.7.1.2). Catalysed by glucokinase: I533_11490, I533_11570, I533_19205.

Name of this pathway: Streptomycin biosynthesis - Alteromonas mediterranea MED64
KEGG pathway amag00521
Class: Metabolism > Biosynthesis of other secondary metabolites

Modules complete in this genome
  dTDP-L-Rha biosynthesis, Glc-1P => dTDP-L-Rha (M00793)
